One subsystem of M_xanthus_model_V3_hdca (BondonMickael/M_xanthus-E_coli-Predation), a genome-scale metabolic model of an organism or community that the file does not name: 3 reactions and 5 genes.
The model file names no subsystems; reactions are grouped by the subsystem or pathway that their identifiers have in BiGG, VMH, KEGG or MetaCyc, so a group may be only a fragment of its pathway.

1. aminopeptidase, EC 3.4.13.18
   gly-asp-L + H2O <=> L-Aspartate + Glycine  (cytosol)
   Genes: (MXAN_6714 and MXAN_7084) or MXAN_4963 or MXAN_6822 or MXAN_1160 or MXAN_1160

2. Gly-Phe aminopeptidase, EC 3.4.11.2
   Gly-Phe + H2O <=> Glycine + L-Phenylalanine  (cytosol)
   Genes: (MXAN_6714 and MXAN_7084) or MXAN_4963 or MXAN_6822 or MXAN_1160 or MXAN_1160

3. methionyl aminopeptidase [c]
   gly-glu-L + H2O <=> L-Glutamate + Glycine  (cytosol)
   Genes: (MXAN_6714 and MXAN_7084) or MXAN_4963 or MXAN_6822 or MXAN_1160 or MXAN_1160

Subsystem: Amino Acid Metabolism